Cardiolipin Biosynthesis CL(a-13:0/i-24:0/a-17:0/a-25:0) (SMP0048859, PW049767)

Organism: Homo sapiens
Category: Disease

Description
Cardiolipin (CL) is an important component of the inner mitochondrial membrane where it constitutes about 20% of the total lipid composition. It is essential for the optimal function of numerous enzymes that are involved in mitochondrial energy metabolism. (Wikipedia) Cardiolipin biosynthesis occurs mainly in the mitochondria, but there also exists an alternative synthesis route for CDP-diacylglycerol that takes place in the endoplasmic reticulum. This second route may supplement this pathway. All membrane-localized enzymes are coloured dark green in the image. First, dihydroxyacetone phosphate (or glycerone phosphate) from glycolysis is used by the cytosolic enzyme glycerol-3-phosphate dehydrogenase [NAD(+)] to synthesize sn-glycerol 3-phosphate. Second, the mitochondrial outer membrane enzyme glycerol-3-phosphate acyltransferase esterifies an acyl-group to the sn-1 position of sn-glycerol 3-phosphate to form 1-acyl-sn-glycerol 3-phosphate (lysophosphatidic acid or LPA). Third, the enzyme 1-acyl-sn-glycerol-3-phosphate acyltransferase converts LPA into phosphatidic acid (PA or 1,2-diacyl-sn-glycerol 3-phosphate) by esterifying an acyl-group to the sn-2 position of the glycerol backbone. PA is then transferred to the inner mitochondrial membrane to continue cardiolipin synthesis. Fourth, magnesium-dependent phosphatidate cytidylyltransferase catalyzes the conversion of PA into CDP-diacylglycerol. Fifth, CDP-diacylglycerol--glycerol-3-phosphate 3-phosphatidyltransferase synthesizes phosphatidylglycerophosphate (PGP). Sixth, phosphatidylglycerophosphatase and protein-tyrosine phosphatase dephosphorylates PGP to form phosphatidylglycerol (PG). Last, cardiolipin synthase catalyzes the synthesis of cardiolipin by transferring a phosphatidyl group from a second CDP-diacylglycerol to PG. It requires a divalent metal cation cofactor. Newly synthesized cardiolipins undergo remodeling, a process carried out by the enzyme tafazzin. A mutated tafazzin gene disrupts this post-synthetic remodeling and causes Barth syndrome (BTHS), an X-linked human disease (PMID: 16973164). BTHS patients seem to lack acyl specificity and consequently, many potential cardiolipin species can exist (PMID: 16226238).

Reactions and transport
1. NADH + Dihydroxyacetone phosphate + Hydrogen Ion => NAD + Glycerol 3-phosphate; enzyme: Glycerol-3-phosphate dehydrogenase [NAD(+)], cytoplasmic (GPD1)
2. Anteisotridecanoyl-CoA + Glycerol 3-phosphate => Coenzyme A + LPA(a-13:0/0:0); enzyme: Glycerol-3-phosphate acyltransferase 1, mitochondrial (GPAM)
3. Isotetracosanoyl-CoA + LPA(a-13:0/0:0) => Coenzyme A + PA(a-13:0/i-24:0); enzyme: 1-acyl-sn-glycerol-3-phosphate acyltransferase epsilon (AGPAT5)
4. PA(a-13:0/i-24:0) + Cytidine triphosphate => CDP-DG(a-13:0/i-24:0) + Pyrophosphate; enzyme: Phosphatidate cytidylyltransferase 2 (CDS2); EC 2.7.7.41
5. CDP-DG(a-13:0/i-24:0) + Glycerol 3-phosphate => Cytidine monophosphate + PGP(a-13:0/i-24:0); enzyme: CDP-diacylglycerol--glycerol-3-phosphate 3-phosphatidyltransferase, mitochondrial (PGS1); EC 2.7.8.5
6. Water + PGP(a-13:0/i-24:0) => PG(a-13:0/i-24:0) + Phosphate; enzyme: Phosphatidylglycerophosphatase and protein-tyrosine phosphatase 1 (PTPMT1)
7. CDP-DG(a-17:0/a-25:0) + PG(a-13:0/i-24:0) => Cytidine monophosphate + CL(a-13:0/i-24:0/a-17:0/a-25:0); enzyme: Cardiolipin synthase (CRLS1)

Linked pathways
Glycolysis via Dihydroxyacetone phosphate

Proteins
Phosphatidate cytidylyltransferase 2 (CDS2, O95674); Cardiolipin synthase (CRLS1, Q9UJA2); CDP-diacylglycerol--glycerol-3-phosphate 3-phosphatidyltransferase, mitochondrial (PGS1, Q32NB8); Glycerol-3-phosphate acyltransferase 1, mitochondrial (GPAM, Q9HCL2); Glycerol-3-phosphate dehydrogenase [NAD(+)], cytoplasmic (GPD1, P21695); Phosphatidylglycerophosphatase and protein-tyrosine phosphatase 1 (PTPMT1, Q8WUK0); 1-acyl-sn-glycerol-3-phosphate acyltransferase epsilon (AGPAT5, Q9NUQ2)

Metabolites
Anteisotridecanoyl-CoA; CDP-DG(a-13:0/i-24:0); CDP-DG(a-17:0/a-25:0); CL(a-13:0/i-24:0/a-17:0/a-25:0); Coenzyme A; Cytidine monophosphate; Cytidine triphosphate; Dihydroxyacetone phosphate; Glycerol 3-phosphate; Hydrogen Ion; Isotetracosanoyl-CoA; LPA(a-13:0/0:0); NAD; NADH; PA(a-13:0/i-24:0); PG(a-13:0/i-24:0); PGP(a-13:0/i-24:0); Phosphate; Pyrophosphate; Water

References
PMID 16678169, PMID 21173190, PMID 22409430, PMID 18238778, PMID 16460752, PMID 24549054, PMID 7772607, PMID 14702039, PMID 17974005